A KEGG organism pathway
Organism: Amycolatopsis sp. TNS106 (Prokaryotes > Bacteria > Actinomycetota > Amycolatopsis)
Derived from the reference map by orthology, which does not show that the pathway is active here.
Only part of this genome's gene assignments is listed here.

## Reaction sequence 1
Step 1: Nitrate => Nitrite. Nitrite + Acceptor + H2O <=> Nitrate + Reduced acceptor (R00798, EC 1.7.99.-). Catalysed by nitrate reductase / nitrite oxidoreductase, beta subunit: narH (CVV72_05575); nitrate reductase gamma subunit: narI (CVV72_05565). Alternatively: Nitrate + Hydroquinone <=> Nitrite + Quinone + H2O (R09497, EC 1.7.5.1). Catalysed by nitrate reductase / nitrite oxidoreductase, beta subunit: narH; nitrate reductase gamma subunit: narI.
Step 2: Nitrite => Ammonia. Ammonia + 3 NAD+ + 2 H2O <=> Nitrite + 3 NADH + 3 H+ (R00787, EC 1.7.1.15). Catalysed by nitrite reductase (NADH) small subunit: nirD (CVV72_23365).

## Further reactions
* L-Glutamate <=> Ammonia. L-Glutamate + NADP+ + H2O <=> 2-Oxoglutarate + Ammonia + NADPH + H+ (R00248, EC 1.4.1.13). Catalysed by glutamate synthase (NADPH) small chain: gltD (CVV72_00510), gltD (CVV72_20655).
* L-Glutamine => L-Glutamate. 2 L-Glutamate + NADP+ <=> L-Glutamine + 2-Oxoglutarate + NADPH + H+ (R00114, EC 1.4.1.13). Catalysed by glutamate synthase (NADPH) small chain: gltD.

The pathway described above: Nitrogen metabolism - Amycolatopsis sp. TNS106
KEGG pathway amys00910
Class: Metabolism > Energy metabolism

The biological process of the nitrogen cycle is a complex interplay among different microorganisms catalyzing different reactions, where nitrogen is found in various oxidation states ranging from +5 in nitrate to -3 in ammonia. The core nitrogen cycle involves four reduction pathways and two oxidation pathways. Nitrogen fixation is the process of reducing atmospheric molecular nitrogen to ammonia, a biologically useful reduced form incorporated into amino acids and other vital compounds. The ability of fixing atmospheric nitrogen by the nitrogenase enzyme complex is present in restricted prokaryotes (diazotrophs). The other reduction pathways are assimilatory nitrate reduction and dissimilatory nitrate reduction both for conversion to ammonia, and denitrification. Denitrification is a respiration in which nitrate or nitrite is reduced as a terminal electron acceptor under low oxygen or anoxic conditions, producing gaseous nitrogen compounds (N2, NO and N2O) to the atmosphere. The two oxidation pathways are nitrification and anaerobic ammonium oxidation (anammox). Nitrification is the oxidation of ammonia (NH3) with oxygen into nitrite followed by the oxidation of nitrite into nitrate. The first step is performed by ammonia-oxidizing microorganisms (e.g., Nitrosomonas and Nitrosococcus) and the second step by nitrite-oxidizing microorganisms (e.g., Nitrobacter). Anammox is a biochemical process of oxidizing ammonium (NH4+) into dinitrogen gas (N2) using nitrite as an electron acceptor. It occurs in the anammoxosome, a membrane bound compartment inside the cytoplasm, of anammox bacteria (e.g., Planctomycetes).

## Modules complete in this genome
* Dissimilatory nitrate reduction, nitrate => ammonia (M00530)
